Citrate cycle (TCA cycle) in Brachybacterium faecium (strain ATCC 43885 / DSM 4810 / NCIB 9860)
Subsystem of Path2Models BMID000000140708, a genome-scale metabolic model of Brachybacterium faecium (strain ATCC 43885 / DSM 4810 / NCIB 9860). It holds 26 reactions and 46 genes.
The model assigns no subsystems; reactions are grouped by the KEGG pathway of their KEGG reaction, so a group may be only a fragment of its pathway. Arrows are two-way because the pipeline did not curate directions.

1. oxalosuccinate carboxy-lyase (2-oxoglutarate-forming) (MNXR5404_i), EC 1.1.1.41, 1.1.1.42, 4.1.1.-
   H(+) + oxalatosuccinate(3-) ⇌ CO(2) + 2-oxoglutarate  (intracellular)
   Genes: Bfae_22050 or MetaCyc_GH3P_2200_MONOMER

2. R00621 (MNXR59171_i), EC 1.2.4.2
   2 H(+) + 2-oxoglutarate + Thiamine diphosphate ⇌ CO(2) + 3-Carboxy-1-hydroxypropyl-ThPP  (intracellular)
   Genes: Bfae_19420 or Bfae_16430 or Bfae_16440 or Bfae_21170 or Bfae_27390

3. R03316 (MNXR59473_i), EC 1.2.4.2
   [Dihydrolipoyllysine-residue succinyltransferase] S-succinyldihydrolipoyllysine + Thiamine diphosphate ⇌ 3-Carboxy-1-hydroxypropyl-ThPP + Enzyme N6-(lipoyl)lysine  (intracellular)
   Genes: Bfae_19420 or Bfae_16430 or Bfae_16440 or Bfae_21170 or Bfae_27390

4. R03270 (MNXR59470_i), EC 1.2.4.1
   H(+) + [Dihydrolipoyllysine-residue acetyltransferase] S-acetyldihydrolipoyllysine + Thiamine diphosphate ⇌ 2-Hydroxyethyl-ThPP + Enzyme N6-(lipoyl)lysine  (intracellular)
   Genes: Bfae_00410 or Bfae_00420 or Bfae_08230 or Bfae_16730 or Bfae_25390 or Bfae_25400 or Bfae_00430 or Bfae_16430 or Bfae_21170 or Bfae_25380 or Bfae_27390

5. pyruvate:thiamin diphosphate acetaldehydetransferase (decarboxylating) (MNXR59103_i), EC 1.2.4.1, 2.2.1.6, 4.1.1.1
   H(+) + H(+) + pyruvate + Thiamine diphosphate ⇌ CO(2) + 2-Hydroxyethyl-ThPP  (intracellular)
   Genes: Bfae_00410 or Bfae_00420 or Bfae_08230 or Bfae_16730 or Bfae_25390 or Bfae_25400 or Bfae_18800 or Bfae_18810 or Bfae_00430 or Bfae_16430 or Bfae_21170 or Bfae_25380 or Bfae_27390 or MetaCyc_GH3P_40_MONOMER or MetaCyc_GH3P_41_MONOMER or MetaCyc_GH3P_249_MONOMER or MetaCyc_GH3P_914_MONOMER or MetaCyc_GH3P_2533_MONOMER or MetaCyc_GH3P_2534_MONOMER or MetaCyc_GH3P_2733_MONOMER or MetaCyc_GH3P_820_MONOMER or MetaCyc_GH3P_1668_MONOMER

6. pyruvate:ferredoxin 2-oxidoreductase (CoA-acetylating) (MNXR56605_i), EC 1.2.7.-, 1.2.7.1
   H(+) + CO(2) + reduced ferredoxin + acetyl-CoA(4-) ⇌ CoA + oxidized ferredoxin + pyruvate  (intracellular)
   Genes: Bfae_00410 or Bfae_00420 or Bfae_00430 or Bfae_08230 or Bfae_16430 or Bfae_16730 or Bfae_21170 or Bfae_25380 or Bfae_25390 or Bfae_25400 or Bfae_27390

7. 2-oxoglutarate:ferredoxin oxidoreductase (decarboxylating) (MNXR3972_i), EC 1.2.7.3
   2 H(+) + CO(2) + 2 reduced ferredoxin + succinyl-CoA(5-) ⇌ CoA + 2 oxidized ferredoxin + 2-oxoglutarate  (intracellular)
   Genes: Bfae_16430 or Bfae_16440 or Bfae_19420 or Bfae_21170 or Bfae_27390

8. Isocitrate:NAD+ oxidoreductase (decarboxylating) (MNXR31728_i), EC 1.1.1.286, 1.1.1.41
   NAD(+) + isocitrate(3-) ⇌ NADH(2-) + CO(2) + 2-oxoglutarate  (intracellular)
   Genes: Bfae_22050

9. ATP:oxaloacetate carboxy-lyase (transphosphorylating;phosphoenolpyruvate-forming) (MNXR4383_i), EC 4.1.1.49
   CO(2) + ADP + phosphoenolpyruvate ⇌ ATP + oxaloacetate  (intracellular)
   Genes: Bfae_07300 or MetaCyc_GH3P_727_MONOMER

10. acetyl-CoA:oxaloacetate C-acetyltransferase (thioester-hydrolysing) (MNXR1298_i), EC 2.3.3.1, 2.3.3.3, 4.1.3.7
   H2O + acetyl-CoA(4-) + oxaloacetate ⇌ H(+) + CoA + citrate  (intracellular)
   Genes: Bfae_11150 or Bfae_12020 or Bfae_00470 or MetaCyc_GH3P_1198_MONOMER or MetaCyc_GH3P_1112_MONOMER

11. citrate hydro-lyase (cis-aconitate-forming) (MNXR443_i), EC 4.2.1.3, 4.2.1.4
   H2O + cis-aconitate(3-) ⇌ citrate  (intracellular)
   Genes: Bfae_05770 or Bfae_14540 or MetaCyc_GH3P_574_MONOMER or MetaCyc_GH3P_1450_MONOMER

12. acetyl-CoA:oxaloacetate C-acetyltransferase [(pro-S)-carboxymethyl-forming, ADP-phosphorylating] (MNXR389_i), EC 2.3.3.8, 4.1.3.6
   CoA + citrate + ATP ⇌ acetyl-CoA(4-) + oxaloacetate + ADP + phosphate  (intracellular)
   Genes: Bfae_11150 or Bfae_12020 or Bfae_00470

13. acetyl-CoA:enzyme N6-(dihydrolipoyl)lysine S-acetyltransferase (MNXR15075_i), EC 2.3.1.12
   dihydrolipoylprotein + acetyl-CoA(4-) ⇌ CoA + [Dihydrolipoyllysine-residue acetyltransferase] S-acetyldihydrolipoyllysine  (intracellular)
   Genes: Bfae_00430 or Bfae_25380 or Bfae_00410 or Bfae_00420 or Bfae_08230 or Bfae_16430 or Bfae_16730 or Bfae_21170 or Bfae_25390 or Bfae_25400 or Bfae_27390

14. GTP:oxaloacetate carboxy-lyase (adding GTP;phosphoenolpyruvate-forming) (MNXR55831_i), EC 4.1.1.32
   H(+) + oxaloacetate + GTP ⇌ CO(2) + GDP(2-) + phosphoenolpyruvate  (intracellular)
   Genes: Bfae_07300 or MetaCyc_GH3P_727_MONOMER

15. ITP:oxaloacetate carboxy-lyase (adding ITP; phosphoenolpyruvate-forming) (MNXR57656_i), EC 4.1.1.32, 4.1.1.49
   H(+) + CO(2) + phosphoenolpyruvate + IDP ⇌ ITP(3-) + oxaloacetate  (intracellular)
   Genes: Bfae_07300

16. Succinate:CoA ligase (IDP-forming) (MNXR59181_i), EC 6.2.1.4
   H(+) + phosphate + IDP + succinyl-CoA(5-) ⇌ CoA + succinate(2-) + ITP(3-)  (intracellular)
   Genes: Bfae_09090 or Bfae_09100

17. Succinate:CoA ligase (ADP-forming) (MNXR4958_i), EC 6.2.1.4, 6.2.1.5
   ADP + phosphate + succinyl-CoA(5-) ⇌ CoA + succinate(2-) + ATP  (intracellular)
   Genes: Bfae_09090 or Bfae_09100

18. Succinate:CoA ligase (GDP-forming) (MNXR55927_i), EC 6.2.1.4
   H(+) + CoA + succinate(2-) + GTP ⇌ GDP(2-) + phosphate + succinyl-CoA(5-)  (intracellular)
   Genes: Bfae_09090 or Bfae_09100

19. succinyl-CoA:enzyme N6-(dihydrolipoyl)lysine S-succinyltransferase (MNXR15076_i), EC 2.3.1.61
   dihydrolipoylprotein + succinyl-CoA(5-) ⇌ CoA + [Dihydrolipoyllysine-residue succinyltransferase] S-succinyldihydrolipoyllysine  (intracellular)
   Genes: Bfae_16440 or Bfae_16430 or Bfae_19420 or Bfae_21170 or Bfae_27390

20. Succinate:ubiquinone oxidoreductase (MNXR35686_i), EC 1.3.5.1
   succinate(2-) + Ubiquinone ⇌ Ubiquinol + fumarate(2-)  (intracellular)
   Genes: Bfae_21310 or Bfae_21320 or Bfae_21330 or Bfae_21340

21. (S)-malate hydro-lyase (fumarate-forming) (MNXR2338_i), EC 4.2.1.2
   H2O + fumarate(2-) ⇌ (S)-malate  (intracellular)
   Genes: Bfae_23010 or MetaCyc_GH3P_2296_MONOMER

22. (S)-malate:NAD+ oxidoreductase (MNXR3464_i), EC 1.1.1.299, 1.1.1.37, 1.1.1.38
   H(+) + NADH(2-) + oxaloacetate ⇌ NAD(+) + (S)-malate  (intracellular)

23. enzyme N6-(dihydrolipoyl)lysine:NAD+ oxidoreductase (MNXR60456_i), EC 1.8.1.4
   H(+) + NADH(2-) + Enzyme N6-(lipoyl)lysine ⇌ dihydrolipoylprotein + NAD(+)  (intracellular)
   Genes: Bfae_16430 or Bfae_21170 or Bfae_27390 or Bfae_16440 or Bfae_19420 or Bfae_00410 or Bfae_00420 or Bfae_00430 or Bfae_08230 or Bfae_16730 or Bfae_25380 or Bfae_25390 or Bfae_25400

24. Pyruvate:carbon-dioxide ligase (ADP-forming) (MNXR4112_i), EC 6.4.1.1
   pyruvate + ATP + bicarbonate ⇌ H(+) + oxaloacetate + ADP + phosphate  (intracellular)
   Genes: MetaCyc_GH3P_2111_MONOMER

25. Isocitrate:NADP+ oxidoreductase (MNXR35657_i), EC 1.1.1.42
   H(+) + oxalatosuccinate(3-) + NADPH ⇌ NADP(+) + isocitrate(3-)  (intracellular)
   Genes: Bfae_22050

26. isocitrate hydro-lyase (cis-aconitate-forming) (MNXR30609_i), EC 4.2.1.3
   H2O + cis-aconitate(3-) ⇌ isocitrate(3-)  (intracellular)
   Genes: Bfae_05770 or Bfae_14540

Genes: Bfae_00410, Bfae_00420, Bfae_08230, Bfae_16730, Bfae_25390, Bfae_25400, Bfae_18800, Bfae_18810, Bfae_00430, Bfae_16430, Bfae_21170, Bfae_25380, Bfae_27390, MetaCyc_GH3P_40_MONOMER, MetaCyc_GH3P_41_MONOMER, MetaCyc_GH3P_249_MONOMER, MetaCyc_GH3P_914_MONOMER, MetaCyc_GH3P_2533_MONOMER, MetaCyc_GH3P_2534_MONOMER, MetaCyc_GH3P_2733_MONOMER, MetaCyc_GH3P_820_MONOMER, MetaCyc_GH3P_1668_MONOMER, Bfae_16440, Bfae_19420, Bfae_09090, Bfae_09100, Bfae_22050, MetaCyc_GH3P_2200_MONOMER, Bfae_23010, MetaCyc_GH3P_2296_MONOMER, Bfae_05770, Bfae_14540, MetaCyc_GH3P_574_MONOMER, MetaCyc_GH3P_1450_MONOMER, Bfae_11150, Bfae_12020, Bfae_00470, MetaCyc_GH3P_1198_MONOMER, MetaCyc_GH3P_1112_MONOMER, Bfae_07300, MetaCyc_GH3P_727_MONOMER, Bfae_21310, Bfae_21320, Bfae_21330, Bfae_21340, MetaCyc_GH3P_2111_MONOMER